One subsystem of 1912855.5 (emmamglass/ProbioticsAndWomensHealth), a genome-scale metabolic model of Faecalimonas umbilicata: 43 reactions.
The model file names no subsystems; reactions are grouped by the subsystem or pathway that their identifiers have in BiGG, VMH, KEGG or MetaCyc, so a group may be only a fragment of its pathway.

- Deoxyuridine [extracellular] <=> Deoxyuridine [cytosol]. deoxyuridine transport via diffusion (extracellular to periplasm), no gene assigned.
- H2O [extracellular] + L-Tyrosine [extracellular] + ATP [cytosol] => ADP [cytosol] + Phosphate [cytosol] + H+ [cytosol] + L-Tyrosine [cytosol]. ATP phosphohydrolase (polar-amino-acid-importing) (EC 3.6.3.21), no gene assigned.
- L-Tryptophan [extracellular] + H2O [extracellular] + ATP [cytosol] => ADP [cytosol] + Phosphate [cytosol] + L-Tryptophan [cytosol] + H+ [cytosol]. Nonpolar-Amino-Acid-Transporting Atpase (EC 3.6.3.22), no gene assigned.
- Co2+ [extracellular] + H2O [extracellular] + ATP [cytosol] <=> ADP [cytosol] + Phosphate [cytosol] + H+ [cytosol] + Co2+ [cytosol]. Rxnbwi-115367.Ce, no gene assigned.
- L-Valine [extracellular] + H2O [extracellular] + ATP [cytosol] => ADP [cytosol] + Phosphate [cytosol] + H+ [cytosol] + L-Valine [cytosol]. Nonpolar-Amino-Acid-Transporting Atpase (EC 3.6.3.22), no gene assigned.
- 2 H+ [extracellular] + 2 L-Leucine [extracellular] <=> 2 H+ [cytosol] + 2 L-Leucine [cytosol]. Cotransport of L-leucine and H+, no gene assigned.
- methymenaquinol 7 [extracellular] + Tetrathionate [extracellular] <=> methylmenaquinone 7 [cytosol] + 2 H2S2O3 [cytosol]. Tetrathionate Reductase, no gene assigned.
- Menaquinol 8 [extracellular] + Trithionate [extracellular] <=> Menaquinone 8 [cytosol] + Sulfite [cytosol] + H2S2O3 [cytosol]. Trithionate Reductase, no gene assigned.
- Sulfite [extracellular] + H+ [extracellular] <=> H+ [cytosol] + Sulfite [cytosol]. sulfate transport exchange via proton symport, no gene assigned.
- Sulfite [extracellular] + 3 methymenaquinol 7 [extracellular] <=> 3 H2O [cytosol] + H2S [cytosol] + 3 methylmenaquinone 7 [cytosol]. Sulfite Reductase (methylmenaquinone), no gene assigned.
- 2 Phosphate [extracellular] + D-mannose-6-phosphate [extracellular] <=> 2 Phosphate [cytosol] + D-mannose-6-phosphate [cytosol]. Mannose-6-phosphate transport via phosphate antiport (periplasm), no gene assigned.
- D-mannose-6-phosphate [extracellular] + H+ [extracellular] <=> H+ [cytosol] + D-mannose-6-phosphate [cytosol]. MAN6P transport in/out via proton symport, no gene assigned.
- H2O [extracellular] + ATP [cytosol] + K+ [extracellular] <=> K+ [cytosol] + ADP [cytosol] + Phosphate [cytosol] + H+ [cytosol]. (K++H+)-Atpase (EC 3.6.3.10, 3.6.3.12, 7.2.2.d), no gene assigned.
- 2 L-Methionine [extracellular] + 2 H+ [extracellular] <=> 2 L-Methionine [cytosol] + 2 H+ [cytosol]. Cotransport of L-methionine and H+, no gene assigned.
- Thyminose [extracellular] + H2O [extracellular] + ATP [cytosol] => ADP [cytosol] + Phosphate [cytosol] + H+ [cytosol] + Thyminose [cytosol]. Monosaccharide-Transporting Atpase (EC 3.6.3.17), no gene assigned.
- 2 L-Histidine [extracellular] + 2 H+ [extracellular] <=> 2 L-Histidine [cytosol] + 2 H+ [cytosol]. Cotransport of L-histidine and H+, no gene assigned.
- 2 NADPH [cytosol] + O2 [cytosol] + 14 H+ [cytosol] => 2 H2O [extracellular] + 2 NADP [cytosol] + 12 H+ [extracellular]. Light_rxn_1, no gene assigned.
- Riboflavin [extracellular] <=> Riboflavin [cytosol]. Riboflavin permease, no gene assigned.
- Folate [extracellular] <=> Folate [cytosol]. Folate Transport (Plasma Membrane), no gene assigned.
- Ca2+ [extracellular] + H2O [extracellular] + ATP [cytosol] <=> Ca2+ [cytosol] + ADP [cytosol] + Phosphate [cytosol] + H+ [cytosol]. calcium efflux  via ABC system (EC 3.6.3.-, 3.6.3.8, 7.2.2.h), no gene assigned.
- L-Glutamate [extracellular] + L-Proline [extracellular] <=> L-Glutamate [cytosol] + L-Proline [cytosol]. -, no gene assigned.
- Mn2+ [extracellular] + H2O [extracellular] + ATP [cytosol] <=> Mn2+ [cytosol] + ADP [cytosol] + Phosphate [cytosol] + H+ [cytosol]. Abc-Type Manganese Permease Complex (EC 3.6.3.35, 3.A.1.15.-, 7.2.2.c), no gene assigned.
- Allantoin [extracellular] + H+ [extracellular] <=> H+ [cytosol] + Allantoin [cytosol]. allantoin transport in via proton symport, no gene assigned.
- 2 L-Phenylalanine [extracellular] + 2 H+ [extracellular] <=> 2 L-Phenylalanine [cytosol] + 2 H+ [cytosol]. Cotransport of L-phenylalanine and H+, no gene assigned.
- Nicotinamide [extracellular] <=> Nicotinamide [cytosol]. Nicotinamide Transport, no gene assigned.
- BIOT [extracellular] <=> BIOT [cytosol]. TRANS-RXN0-240.cp, no gene assigned.
- Pyridoxol [extracellular] <=> Pyridoxol [cytosol]. TRANS-RXN0-205.cp, no gene assigned.
- Thiamin [extracellular] <=> Thiamin [cytosol]. Thiamine transport via diffusion (extracellular to periplasm), no gene assigned.
- 2 Cl- [extracellular] + H+ [extracellular] <=> H+ [cytosol] + 2 Cl- [cytosol]. Chloride/Proton Antiport, no gene assigned.
- H+ [extracellular] + Nitrite [extracellular] + 3 Menaquinol 8 [extracellular] => 2 H2O [cytosol] + NH3 [cytosol] + 3 Menaquinone 8 [cytosol]. nitrite Reductase (Menaquinole-8, periplasm), no gene assigned.
- Inosine [extracellular] <=> Inosine [cytosol]. inosine transport via diffusion (extracellular to periplasm), no gene assigned.
- H2O [extracellular] + ATP [cytosol] + Mg [extracellular] => ADP [cytosol] + Phosphate [cytosol] + H+ [cytosol] + Mg [cytosol]. Mg2+-Importing Atpase (EC 3.6.3.2, 7.2.2.m), no gene assigned.
- L-Lysine [extracellular] + H+ [extracellular] <=> L-Lysine [cytosol] + H+ [cytosol]. L-Lysine Transport Out Via Proton Antiport Reversible, no gene assigned.
- 2 H+ [extracellular] + 2 L-Cysteine [extracellular] <=> 2 H+ [cytosol] + 2 L-Cysteine [cytosol]. Cotransport of L-cysteine and H+, no gene assigned.
- 2 L-Alanine [extracellular] + 2 H+ [extracellular] <=> 2 L-Alanine [cytosol] + 2 H+ [cytosol]. Cotransport of L-alanine and H+, no gene assigned.
- 2 L-Serine [extracellular] + 2 H+ [extracellular] <=> 2 L-Serine [cytosol] + 2 H+ [cytosol]. Cotransport of L-serine and H+, no gene assigned.
- L-Aspartate [extracellular] + 2 H+ [extracellular] <=> L-Aspartate [cytosol] + 2 H+ [cytosol]. Aspartate transport via proton symport (2 H) (periplasm), no gene assigned.
- D-Glucose [extracellular] + Phosphoenolpyruvate [cytosol] => Pyruvate [cytosol] + D-glucose-6-phosphate [cytosol]. D-Glucose Transport Via Pep:Pyr Pts, no gene assigned.
- H+ [extracellular] + L-Isoleucine [extracellular] <=> H+ [cytosol] + L-Isoleucine [cytosol]. Trans-Rxnbwi-115637.Ce.Maizeexp.Ile_Ile, no gene assigned.
- H+ [extracellular] + L-Threonine [extracellular] <=> H+ [cytosol] + L-Threonine [cytosol]. Trans-Rxnbwi-115637.Ce.Maizeexp.Thr_Thr, no gene assigned.
- 2 Glycine [extracellular] + 2 H+ [extracellular] <=> 2 Glycine [cytosol] + 2 H+ [cytosol]. Cotransport of L-glycine and H+, no gene assigned.
- L-Arginine [extracellular] + L-Glutamine [extracellular] <=> L-Arginine [cytosol] + L-Glutamine [cytosol]. sodium independent glutamine/arginine exchange, no gene assigned.
- H+ [extracellular] + L-Asparagine [extracellular] <=> H+ [cytosol] + L-Asparagine [cytosol]. Trans-Rxnbwi-115637.Ce.Maizeexp.Asn_Asn, no gene assigned.

Subsystem: Transport